One subsystem of AGORA2 Akkermansia sp KLE1797, a genome-scale metabolic model of Akkermansia sp KLE1797, version 2.01: 3 reactions and 2 genes.

reaction | equation | compartment | EC | gene rule | PMID
Guanine Phosphoribosyltransferase | Guanine + 5-Phospho-alpha-D-ribose 1-diphosphate → GMP + Diphosphate | cytosol | 2.4.2.22, 2.4.2.7, 2.4.2.8 | HMPREF3038_RS01860 | -
Hypoxanthine Phosphoribosyltransferase (Hypoxanthine) | Hypoxanthine + 5-Phospho-alpha-D-ribose 1-diphosphate → IMP + Diphosphate | cytosol | 2.4.2.8 | HMPREF3038_RS01860 | -
uracil phosphoribosyltransferase | 5-Phospho-alpha-D-ribose 1-diphosphate + uracil → Diphosphate + UMP | cytosol | 2.4.2.9 | HMPREF3038_RS12495 and HMPREF3038_RS12495 | -

Subsystem: Nucleotide salvage pathway